NAD Metabolism in an organism or community that the file does not name
Subsystem of GCF_000349945.1 (allons42/eBiota), a genome-scale metabolic model of an organism or community that the file does not name. It holds 4 reactions and 2 genes.
The model file names no subsystems; reactions are grouped by the subsystem or pathway that their identifiers have in BiGG, VMH, KEGG or MetaCyc, so a group may be only a fragment of its pathway.

- ATP + Deamino-NAD+ + L-Glutamine + H2O -> AMP + L-Glutamate + H+ + NAD+ + Diphosphate in the cytosol. Nicotinate-mononucleotide adenylyltransferase (EC 6.3.5.1), encoded by WP_015436791.1.
- H2O + NMN -> Phosphate + N Ribosylnicotinamide C11H15N2O5 in the cytosol. Nicotinamide ribonucleotide phosphohydrolase (EC 3.1.3.5), encoded by WP_015434970.1.
- ATP + Nicotinate D-ribonucleoside -> ADP + H+ + Nicotinate D-ribonucleotide in the cytosol. Nicotinate D-ribonucleotide synthase (ATP) (EC 2.7.1.173), encoded by WP_015434970.1.
- H2O + Nicotinate D-ribonucleotide -> Phosphate + Nicotinate D-ribonucleoside in the cytosol. 5'-nucleotidase (EC 3.1.3.5), no gene assigned.